One subsystem of MGYG000311580.gff (ParkinsonLab/ChickenGIT_modeling), a genome-scale metabolic model of an organism or community that the file does not name: 4 reactions and 1 gene.

- H+ + NADH + (5beta,7alpha,12alpha)-7,12-dihydroxy-3-oxocholan-24-oate <-> NAD + (3beta,5beta,7alpha,12alpha)-3,7,12-trihydroxycholan-24-oate in the cytosol. 3beta-hydroxysteroid dehydrogenase (EC 1.1.1.391), encoded by MGYG000311580_16_42702_41866.
- NAD + Isolithocholate <-> H+ + NADH + 3-Oxo-5beta-cholanate in the cytosol. 3beta-hydroxycholanate 3-dehydrogenase (NAD+) forming isoLCA (EC 1.1.1.391), encoded by MGYG000311580_16_42702_41866.
- NAD + 3beta,12alpha-dihydroxy-5beta-cholan-24-oate <-> H+ + NADH + (5beta,12alpha)-12-hydroxy-3-oxocholan-24-oate in the cytosol. 3beta-hydroxycholanate 3-dehydrogenase (NAD+) forming isoDCA (EC 1.1.1.391), encoded by MGYG000311580_16_42702_41866.
- H+ [cytosol] + NADH [cytosol] + (5beta,7alpha,12alpha)-7,12-dihydroxy-3-oxocholan-24-oate [extracellular space] <-> NAD [cytosol] + (3beta,5beta,7alpha,12alpha)-3,7,12-trihydroxycholan-24-oate [extracellular space]. 3-beta hydroxysteroid dehydrogenase, NAD+ dependent (EC 1.1.1.391), encoded by MGYG000311580_16_42702_41866.

Subsystem: iso-bile acids biosynthesis I